One subsystem of Generated by homology with MetaCyc database (JunGeng/Microbiota-D3), a genome-scale metabolic model of Eubacterium limosum: 3 reactions and 2 genes.

reaction | equation | compartment | EC | gene rule | PMID
dTDP kinase | ATP + dTDP -> ADP + dTTP | system | 2.7.4.6 | B2M23_RS06430 | -
dCMP kinase | ATP + dCMP -> ADP + dCDP | system | 2.7.4.25, 2.7.4.14, 2.7.4.13 | cmk | -
dCDP kinase | ATP + dCDP -> ADP + dCTP | system | 2.7.4.6 | B2M23_RS06430 | -

Genes: B2M23_RS06430, cmk

Subsystem: pyrimidine deoxyribonucleotide phosphorylation